A KEGG organism pathway
Organism: Symphalangus syndactylus (siamang) (Eukaryotes > Animals > Mammals > Primates)
Genes are placed on KEGG's reference pathway by orthology. The organism may not use every step.

Reactions:
Sulfate => Adenylyl sulfate. ATP + Sulfate <=> Diphosphate + Adenylyl sulfate (R00529, EC 2.7.7.4). Catalysed by 3'-phosphoadenosine 5'-phosphosulfate synthase: PAPSS2 (129480488), PAPSS1 (129492021).
Adenylyl sulfate => 3'-Phosphoadenylyl sulfate. ATP + Adenylyl sulfate <=> ADP + 3'-Phosphoadenylyl sulfate (R00509, EC 2.7.1.25). Catalysed by 3'-phosphoadenosine 5'-phosphosulfate synthase: PAPSS2, PAPSS1.

Name of this pathway: Sulfur cycle - Symphalangus syndactylus (siamang)
KEGG pathway ssyn01320
Class: Pathway map
